eciML1515-bayesian (HanhanXioyoge/ECOMAP): Cofactor and Prosthetic Group Biosynthesis (part 1 of 2)
Organism: Escherichia coli str. K-12 substr. MG1655
210 reactions and 152 genes.
The model file names no subsystems; reactions are grouped by the subsystem or pathway that their identifiers have in BiGG, VMH, KEGG or MetaCyc, so a group may be only a fragment of its pathway.

1. 4-Hydroxy-L-threonine kinase, EC 2.7.1
   4-Hydroxy-L-threonine + ATP + 0.228922 prot_P00547 => ADP + H+ + O-Phospho-4-hydroxy-L-threonine  (cytosol)
   Genes: thrB [b0003]

2. O-Phospho-4-hydroxy-L-threonine:2-oxoglutarate aminotransferase (reversible), EC 2.6.1.52
   2-Oxoglutarate + O-Phospho-4-hydroxy-L-threonine + 73.6722 prot_P23721 => L-Glutamate + 2-Oxo-3-hydroxy-4-phosphobutanoate  (cytosol)
   Genes: serC [b0907]

3. P-aminobenzoyl-glutamate hydrolase (reversible)
   4-Aminobenzoate + L-Glutamate + 0.613884 prot_P76052 + 0.547949 prot_P77357 => 4-aminobenzoyl-glutamate + H2O  (cytosol)
   Genes: abgB [b1337] and abgA [b1338]

4. P-aminobenzoyl-glutamate hydrolase
   4-aminobenzoyl-glutamate + H2O + 0.551322 prot_P76052 + 0.492107 prot_P77357 => 4-Aminobenzoate + L-Glutamate  (cytosol)
   Genes: abgB [b1337] and abgA [b1338]

5. Dihydropteroate synthase, EC 2.5.1.15
   4-Aminobenzoate + 6-hydroxymethyl-dihydropterin pyrophosphate + 78.0199 prot_P0AC13 => Dihydropteroate + Diphosphate  (cytosol)
   Genes: folP [b3177]

6. Dihydrofolate synthase, EC 6.3.2.12, 6.3.2.17
   ATP + Dihydropteroate + L-Glutamate + 1.19439 prot_P08192 => ADP + 7,8-Dihydrofolate + H+ + Phosphate  (cytosol)
   Genes: folC [b2315]

7. Gamma-glutamylcysteine synthetase, EC 6.3.2.2
   ATP + L-Cysteine + L-Glutamate + 0.345114 prot_P0A6W9 => ADP + Gamma-L-Glutamyl-L-cysteine + H+ + Phosphate  (cytosol)
   Genes: gshA [b2688]

8. Glutathione synthetase, EC 6.3.2.3
   ATP + Gamma-L-Glutamyl-L-cysteine + Glycine + 0.179601 prot_P04425 => ADP + Reduced glutathione + H+ + Phosphate  (cytosol)
   Genes: gshB [b2947]

9. Formaldehyde glutathione ligase (spontaneous), EC 4.4.1.22
   Formaldehyde + Reduced glutathione => Hydroxymethylglutathione  (cytosol)

10. Formaldehyde dehydrogenase, EC 1.1.1.284
   Hydroxymethylglutathione + NAD+ + 0.00194594 prot_P25437 => S-Formylglutathione + H+ + NADH  (cytosol)
   Genes: frmA [b0356]

11. Formaldehyde dehydrogenase (reversible), EC 1.1.1.284
   S-Formylglutathione + H+ + NADH + 0.00279819 prot_P25437 => Hydroxymethylglutathione + NAD+  (cytosol)
   Genes: frmA [b0356]

12. Formaldehyde glutathione ligase (spontaneous) (reversible), EC 4.4.1.22
   Hydroxymethylglutathione => Formaldehyde + Reduced glutathione  (cytosol)

13. Glutathione oxidoreductase (reversible), EC 1.8.1.7
   2 Reduced glutathione + NADP+ + 0.0184755 prot_P06715 => Oxidized glutathione + H+ + NADPH  (cytosol)
   Genes: gor [b3500]

14. Glutathione oxidoreductase, EC 1.8.1.7
   Oxidized glutathione + H+ + NADPH + 0.0184755 prot_P06715 => 2 Reduced glutathione + NADP+  (cytosol)
   Genes: gor [b3500]

15. Glutamyl-tRNA synthetase, EC 6.1.1.17, 6.1.1.24
   ATP + L-Glutamate + TRNA (Glu) + 2.64165 prot_P04805 => AMP + L-Glutamyl-tRNA(Glu) + Diphosphate  (cytosol)
   Genes: gltX [b2400]

16. Glutamyl-tRNA reductase, EC 1.2.1.70
   L-Glutamyl-tRNA(Glu) + H+ + NADPH + 85.7537 prot_P0A6X1 => L-Glutamate 1-semialdehyde + NADP+ + TRNA (Glu)  (cytosol)
   Genes: hemA [b1210]

17. Glutamate-1-semialdehyde aminotransferase, EC 5.4.3.8
   L-Glutamate 1-semialdehyde + 13.2649 prot_P23893 => 5-Amino-4-oxopentanoate  (cytosol)
   Genes: hemL [b0154]

18. Glutamate-1-semialdehyde aminotransferase (reversible), EC 5.4.3.8
   5-Amino-4-oxopentanoate + 13.2649 prot_P23893 => L-Glutamate 1-semialdehyde  (cytosol)
   Genes: hemL [b0154]

19. Porphobilinogen synthase, EC 4.2.1.24
   2 5-Amino-4-oxopentanoate + 3.99832 prot_P0ACB2 => 2 H2O + H+ + Porphobilinogen  (cytosol)
   Genes: hemB [b0369]

20. Hydroxymethylbilane synthase, EC 2.5.1.61, 4.3.1.8
   H2O + 4 Porphobilinogen + 37.6133 prot_P06983 => Hydroxymethylbilane + 4 Ammonium  (cytosol)
   Genes: hemC [b3805]

21. Uroporphyrinogen-III synthase, EC 4.2.1.75
   Hydroxymethylbilane + 0.0154433 prot_P09126 => H2O + Uroporphyrinogen  (cytosol)
   Genes: hemD [b3804]

22. Uroporphyrinogen methyltransferase, EC 2.1.1.107
   2 S-Adenosyl-L-methionine + Uroporphyrinogen + 0.365139 prot_P0AEA8 => 2 S-Adenosyl-L-homocysteine + Dihydrosirohydrochlorin + H+  (cytosol)
   Genes: cysG [b3368]

23. Sirohydrochlorin dehydrogenase (NAD), EC 1.3.1.76
   Dihydrosirohydrochlorin + NAD+ + 308.34 prot_P0AEA8 => H+ + NADH + Sirohydrochlorin  (cytosol)
   Genes: cysG [b3368]

24. Sirohydrochlorin ferrochelatase, EC 4.99.1.4
   Fe2+ + Sirohydrochlorin + 0.600495 prot_P0AEA8 => 3 H+ + Siroheme  (cytosol)
   Genes: cysG [b3368]

25. Uroporphyrinogen decarboxylase (uroporphyrinogen III), EC 4.1.1.37
   4 H+ + Uroporphyrinogen + 34.3919 prot_P29680 => 4 CO2 + Coproporphyrinogen  (cytosol)
   Genes: hemE [b3997]

26. Coproporphyrinogen oxidase (O2 required), EC 1.3.3.3
   Coproporphyrinogen + 2 H+ + O2 + 3178.06 prot_P36553 => 2 CO2 + 2 H2O + Protoporphyrinogen  (cytosol)
   Genes: hemF [b2436]

27. Protoporphyrinogen oxidase (aerobic), EC 1.3.3.4
   1.5 O2 + Protoporphyrinogen + 0.418164 prot_P0ACB4 => 3 H2O + Protoporphyrin  (cytosol)
   Genes: hemG [b3850]

28. Protoporphyrinogen oxidase (anaerobic), EC 1.3.3.4
   3 Fumarate + Protoporphyrinogen + 0.418164 prot_P0ACB4 => Protoporphyrin + 3 Succinate  (cytosol)
   Genes: hemG [b3850]

29. Oxygen Independent coproporphyrinogen-III oxidase, EC 1.3.98.3, 1.3.99.22
   2 S-Adenosyl-L-methionine + Coproporphyrinogen + 665.77 prot_P32131 => 2 CO2 + 2 5'-Deoxyadenosine + 2 L-Methionine + Protoporphyrinogen  (cytosol)
   Genes: hemN [b3867]

30. 5'-deoxyadenosine nuclosidase
   5'-Deoxyadenosine + H2O + 1.69125 prot_P0AF12 => 5'-deoxyribose + Adenine  (cytosol)
   Genes: mtn [b0159]

31. O-Phospho-4-hydroxy-L-threonine:2-oxoglutarate aminotransferase, EC 2.6.1.52
   L-Glutamate + 2-Oxo-3-hydroxy-4-phosphobutanoate + 4.43809 prot_P23721 => 2-Oxoglutarate + O-Phospho-4-hydroxy-L-threonine  (cytosol)
   Genes: serC [b0907]

32. 2-succinyl-5-enolpyruvyl-6-hydroxy-3-cyclohexene-1-carboxylate synthase, EC 2.2.1.9
   2-Oxoglutarate + H+ + Isochorismate + 50.5828 prot_P17109 => 2-succinyl-5-enolpyruvyl-6-hydroxy-3-cyclohexene-1-carboxylate + CO2  (cytosol)
   Genes: menD [b2264]

33. 2-succinyl-6-hydroxy-2,4-cyclohexadiene 1-carboxylate synthase, EC 4.2.99.20
   2-succinyl-5-enolpyruvyl-6-hydroxy-3-cyclohexene-1-carboxylate + 0.0460446 prot_P37355 => 2-Succinyl-6-hydroxy-2,4-cyclohexadiene-1-carboxylate + Pyruvate  (cytosol)
   Genes: menH [b2263]

34. O-succinylbenzoate-CoA synthase, EC 4.2.1.113
   2-Succinyl-6-hydroxy-2,4-cyclohexadiene-1-carboxylate + 0.123184 prot_P29208 => H2O + O-Succinylbenzoate  (cytosol)
   Genes: menC [b2261]

35. O-succinylbenzoate-CoA ligase, EC 6.2.1.26
   ATP + CoA + O-Succinylbenzoate + 5.32072 prot_P37353 => AMP + Diphosphate + O-Succinylbenzoyl-CoA  (cytosol)
   Genes: menE [b2260]

36. 1,4-dihydroxy-2-napthoyl-CoA synthase
   H+ + O-Succinylbenzoyl-CoA + 141.725 prot_P0ABU0 => 1,4-dihydroxy-2-napthoyl-CoA + H2O  (cytosol)
   Genes: menB [b2262]

37. 1,4-dihydroxy-2-napthoyl-CoA thioesterase
   1,4-dihydroxy-2-napthoyl-CoA + H2O + 0.0446386 prot_P77781 => CoA + 1,4-Dihydroxy-2-naphthoate + H+  (cytosol)
   Genes: menI [b1686]

38. 1,4-dihydroxy-2-naphthoate octaprenyltransferase, EC 2.5.1.74
   1,4-Dihydroxy-2-naphthoate + H+ + All-trans-Octaprenyl diphosphate + 0.742952 prot_P32166 => 2-Demethylmenaquinol 8 + CO2 + Diphosphate  (cytosol)
   Genes: menA [b3930]

39. S-adenosylmethione:2-demthylmenaquinole methyltransferase (menaquinone 8), EC 2.1.1.163
   2-Demethylmenaquinol 8 + S-Adenosyl-L-methionine + 23.0114 prot_P0A887 => S-Adenosyl-L-homocysteine + H+ + Menaquinol 8  (cytosol)
   Genes: ubiE [b3833]

40. 1-deoxy-D-xylulose 5-phosphate synthase, EC 2.2.1.7
   Glyceraldehyde 3-phosphate + H+ + Pyruvate + 7.22404 prot_P77488 => CO2 + 1-deoxy-D-xylulose 5-phosphate  (cytosol)
   Genes: dxs [b0420]

41. 1-deoxy-D-xylulose reductoisomerase, EC 1.1.1.267
   1-deoxy-D-xylulose 5-phosphate + H+ + NADPH + 0.634327 prot_P45568 => 2-C-methyl-D-erythritol 4-phosphate + NADP+  (cytosol)
   Genes: dxr [b0173]

42. 2-C-methyl-D-erythritol 4-phosphate cytidylyltransferase, EC 2.7.7.60
   2-C-methyl-D-erythritol 4-phosphate + CTP + H+ + 0.14771 prot_Q46893 => 4-(cytidine 5'-diphospho)-2-C-methyl-D-erythritol + Diphosphate  (cytosol)
   Genes: ispD [b2747]

43. 4-(cytidine 5'-diphospho)-2-C-methyl-D-erythritol kinase, EC 2.7.1.148
   4-(cytidine 5'-diphospho)-2-C-methyl-D-erythritol + ATP + 0.429085 prot_P62615 => 2-phospho-4-(cytidine 5'-diphospho)-2-C-methyl-D-erythritol + ADP + H+  (cytosol)
   Genes: ispE [b1208]

44. 2-C-methyl-D-erythritol 2,4-cyclodiphosphate synthase, EC 4.6.1.12
   2-phospho-4-(cytidine 5'-diphospho)-2-C-methyl-D-erythritol + 1.73848 prot_P62617 => 2-C-methyl-D-erythritol 2,4-cyclodiphosphate + CMP  (cytosol)
   Genes: ispF [b2746]

45. Pyridoxine 5'-phosphate synthase
   1-deoxy-D-xylulose 5-phosphate + NAD+ + O-Phospho-4-hydroxy-L-threonine + 6.96706 prot_P19624 + 5.23492 prot_P0A794 => CO2 + 2 H2O + H+ + NADH + Pyridoxine 5'-phosphate + Phosphate  (cytosol)
   Genes: pdxJ [b2564] and pdxA [b0052]

46. Pyridoxine 5'-phosphate oxidase (anaerboic
   NAD+ + Pyridoxine 5'-phosphate => H+ + NADH + Pyridoxal 5'-phosphate  (cytosol)

47. Pyridoxine 5'-phosphate oxidase, EC 1.4.3.5
   O2 + Pyridoxine 5'-phosphate + 15.0061 prot_P0AFI7 => Hydrogen peroxide + Pyridoxal 5'-phosphate  (cytosol)
   Genes: pdxH [b1638]

48. Pyridoxine 5-phosphate phosphatase, EC 3.1.3.74
   H2O + Pyridoxine 5'-phosphate + 6.71133 prot_P21829 => Phosphate + Pyridoxine  (cytosol)
   Genes: ybhA [b0766]

49. Pyridoxine kinase, EC 2.7.1.35
   ATP + Pyridoxine + 28.562 prot_P40191 => ADP + H+ + Pyridoxine 5'-phosphate  (cytosol)
   Genes: pdxK [b2418]

50. Thiazole phosphate synthesis
   ATP + Dehydroglycine + 1-deoxy-D-xylulose 5-phosphate + H+ + IscS with bound sulfur + NADPH + 1272.52 prot_P77718 + 1043.75 prot_P0A6B7 + 1002.78 prot_P30140 + 624.306 prot_P30138 + 169.236 prot_O32583 => 4-Methyl-5-(2-phosphoethyl)-thiazole + AMP + CO2 + 2 H2O + IscS sulfur acceptor protein + NADP+ + Diphosphate  (cytosol)
   Genes: thiI [b0423] and thiH [b3990] and iscS [b2530] and thiF [b3992] and thiS [b4407]

51. Thiamine-phosphate diphosphorylase, EC 2.5.1.3
   2-Methyl-4-amino-5-hydroxymethylpyrimidine diphosphate + 4-Methyl-5-(2-phosphoethyl)-thiazole + H+ + 32.2339 prot_P30137 => Diphosphate + Thiamin monophosphate  (cytosol)
   Genes: thiE [b3993]

52. Thiamine-phosphate kinase, EC 2.7.4.16
   ATP + Thiamin monophosphate + 154.634 prot_P0AGG0 => ADP + Thiamine diphosphate  (cytosol)
   Genes: thiL [b0417]

53. Thiamin pyrophosphatase, EC 3.6.1.-, 3.6.1.15
   H2O + Thiamine diphosphate + 7.92794 prot_P0AEI6 => H+ + Phosphate + Thiamin monophosphate  (cytosol)
   Genes: nudJ [b1134]

54. ThDP adenylyl transferase, EC 2.7.7
   ADP + H+ + Thiamine diphosphate => Adenosine thiamine triphosphate + Phosphate  (cytosol)

55. ISC Cysteine desulfuration
   L-Cysteine + IscS sulfur acceptor protein + 24.802 prot_P0A6B7 => L-Alanine + IscS with bound sulfur  (cytosol)
   Genes: iscS [b2530]

56. 8-amino-7-oxononanoate synthase, EC 2.3.1.47
   L-Alanine + Pimeloyl-[acyl-carrier protein] + 248.261 prot_P12998 => 8-Amino-7-oxononanoate + Acyl carrier protein + CO2  (cytosol)
   Genes: bioF [b0776]

57. Adenosylmethionine-8-amino-7-oxononanoate transaminase, EC 2.6.1.62
   8-Amino-7-oxononanoate + S-Adenosyl-L-methionine + 16.4361 prot_P12995 => S-Adenosyl-4-methylthio-2-oxobutanoate + 7,8-Diaminononanoate  (cytosol)
   Genes: bioA [b0774]

58. Adenosylmethionine-8-amino-7-oxononanoate transaminase (reversible), EC 2.6.1.62
   S-Adenosyl-4-methylthio-2-oxobutanoate + 7,8-Diaminononanoate + 1011.45 prot_P12995 => 8-Amino-7-oxononanoate + S-Adenosyl-L-methionine  (cytosol)
   Genes: bioA [b0774]

59. Biotin synthase
   [2Fe-2S] iron-sulfur cluster + S-Adenosyl-L-methionine + Dethiobiotin + 0.772342 prot_P12996 => [2Fe-1S] desulfurated iron-sulfur cluster + Biotin + 5'-Deoxyadenosine + H+ + L-Methionine  (cytosol)
   Genes: bioB [b0775]

60. ISC [2Fe-2S] regeneration
   [2Fe-1S] desulfurated iron-sulfur cluster + IscS with bound sulfur + IscU scaffold protein + 641.157 prot_P0ACD4 + 2087.5 prot_P0A6B7 => 4 H+ + IscS sulfur acceptor protein + IscU with bound [2Fe-2S] cluster  (cytosol)
   Genes: iscU [b2529] and iscS [b2530]

61. ISC [2Fe-2S] Synthesis II
   FADH2 + 2 Fe2+ + 2 IscS with bound sulfur + IscU with bound [2Fe-2S] cluster + 641.157 prot_P0ACD4 + 2087.5 prot_P0A6B7 => FAD + 6 H+ + 2 IscS sulfur acceptor protein + IscU with two bound [2Fe-2S] clusters  (cytosol)
   Genes: iscS [b2530] and iscU [b2529]

62. ISC [4Fe-4S] Reduction
   FADH2 + 2 H+ + IscU with two bound [2Fe-2S] clusters + 4.96645 prot_P0ACD4 => FAD + IscU with bound [4Fe-4S] cluster  (cytosol)
   Genes: iscU [b2529]

63. ISC [4Fe-4S] Transfer
   4 H+ + IscU with bound [4Fe-4S] cluster + 0.123462 prot_P0AAC8 + 0.147959 prot_P0ACD4 => [4Fe-4S] iron-sulfur cluster + IscU scaffold protein  (cytosol)
   Genes: iscU [b2529] and iscA [b2528]

64. Iron-sulfur cluster damage (peroxide, spontaneous)
   2 [4Fe-4S] iron-sulfur cluster + Hydrogen peroxide + 2 H+ => 2 [3Fe-4S] damaged iron-sulfur cluster + 2 Iron (Fe3+) + 2 H2O  (cytosol)

65. Iron-sulfur cluster repair
   [3Fe-4S] damaged iron-sulfur cluster + Fe2+ + 0.265844 prot_P69506 => [4Fe-4S] iron-sulfur cluster  (cytosol)
   Genes: ytfE [b4209]

66. Iron-sulfur cluster damage (nitrous oxide, spontaneous)
   2 [4Fe-4S] iron-sulfur cluster + 2 H+ + 2 Nitric oxide => 2 [3Fe-4S] damaged iron-sulfur cluster + 2 Iron (Fe3+) + H2O + Nitrous oxide  (cytosol)

67. Fe(III) reduction
   FADH2 + 2 Iron (Fe3+) + 43.3896 prot_P0AEN1 => FAD + 2 Fe2+ + 2 H+  (cytosol)
   Genes: fre [b3844]

68. ISC [2Fe-2S] Synthesis
   FADH2 + 2 Fe2+ + 2 IscS with bound sulfur + IscU scaffold protein + 641.157 prot_P0ACD4 + 2087.5 prot_P0A6B7 => FAD + 6 H+ + 2 IscS sulfur acceptor protein + IscU with bound [2Fe-2S] cluster  (cytosol)
   Genes: iscS [b2530] and iscU [b2529]

69. ISC [2Fe-2S] Transfer
   4 H+ + IscU with bound [2Fe-2S] cluster + 0.123462 prot_P0AAC8 + 0.147959 prot_P0ACD4 => [2Fe-2S] iron-sulfur cluster + IscU scaffold protein  (cytosol)
   Genes: iscU [b2529] and iscA [b2528]

70. SUF [2Fe-2S] Synthesis
   ATP + FADH2 + 2 Fe2+ + H2O + SufBCD scaffold complex + 2 SufSE with bound sulfur + 0.534361 prot_P76194 + 1.50277 prot_P77444 + 1.58357 prot_P77689 + 0.932833 prot_P77499 + 1.85149 prot_P77522 => ADP + FAD + 7 H+ + Phosphate + SufBCD with bound [2Fe-2S] cluster + 2 SufSE sulfur acceptor complex  (cytosol)
   Genes: sufS [b1680] and sufB [b1683] and sufD [b1681] and sufC [b1682] and sufE [b1679]

71. SUF [2Fe-2S] Synthesis II
   ATP + FADH2 + 2 Fe2+ + H2O + SufBCD with bound [2Fe-2S] cluster + 2 SufSE with bound sulfur + 0.534361 prot_P76194 + 1.50277 prot_P77444 + 1.58357 prot_P77689 + 0.932833 prot_P77499 + 1.85149 prot_P77522 => ADP + FAD + 7 H+ + Phosphate + SufBCD with two bound [2Fe-2S] clusters + 2 SufSE sulfur acceptor complex  (cytosol)
   Genes: sufS [b1680] and sufB [b1683] and sufD [b1681] and sufC [b1682] and sufE [b1679]

72. SUF [4Fe-4S] Reduction
   FADH2 + 2 H+ + SufBCD with two bound [2Fe-2S] clusters + 6.39195 prot_P77689 + 7.5306 prot_P77499 + 7.4734 prot_P77522 => FAD + SufBCD with bound [4Fe-4S] cluster  (cytosol)
   Genes: sufC [b1682] and sufD [b1681] and sufB [b1683]

73. SUF [4Fe-4S] Transfer
   4 H+ + SufBCD with bound [4Fe-4S] cluster + 0.500246 prot_P77689 + 0.294679 prot_P77499 + 0.584882 prot_P77522 + 0.142094 prot_P77667 => [4Fe-4S] iron-sulfur cluster + SufBCD scaffold complex  (cytosol)
   Genes: sufC [b1682] and sufD [b1681] and sufA [b1684] and sufB [b1683]

74. Lipoate synthase
   [4Fe-4S] iron-sulfur cluster + 2 S-Adenosyl-L-methionine + H+ + NAD+ + Octanoate (protein bound) + 0.678938 prot_P60716 => [2Fe-2S] iron-sulfur cluster + 2 5'-Deoxyadenosine + 2 Fe2+ + Lipoate (protein bound) + 2 L-Methionine + NADH  (cytosol)
   Genes: lipA [b0628]

75. SUF [2Fe-2S] regeneration
   [2Fe-1S] desulfurated iron-sulfur cluster + ATP + H2O + SufBCD scaffold complex + SufSE with bound sulfur + 0.534361 prot_P76194 + 1.50277 prot_P77444 + 1.58357 prot_P77689 + 0.932833 prot_P77499 + 1.85149 prot_P77522 => ADP + 5 H+ + Phosphate + SufBCD with bound [2Fe-2S] cluster + SufSE sulfur acceptor complex  (cytosol)
   Genes: sufS [b1680] and sufE [b1679] and sufC [b1682] and sufD [b1681] and sufB [b1683]

76. SUF [2Fe-2S] Transfer
   4 H+ + SufBCD with bound [2Fe-2S] cluster + 0.500246 prot_P77689 + 0.294679 prot_P77499 + 0.584882 prot_P77522 + 0.142094 prot_P77667 => [2Fe-2S] iron-sulfur cluster + SufBCD scaffold complex  (cytosol)
   Genes: sufC [b1682] and sufD [b1681] and sufA [b1684] and sufB [b1683]

77. SUF Cysteine desulfuration
   L-Cysteine + SufSE sulfur acceptor complex + 21.7272 prot_P76194 + 61.1029 prot_P77444 => L-Alanine + SufSE with bound sulfur  (cytosol)
   Genes: sufS [b1680] and sufE [b1679]

78. Carboxy-S-adenosyl-L-methionine synthase
   S-Adenosyl-L-methionine + Prephenate + 14.3603 prot_P76290 => Carboxy-S-adenosyl-L-methionine + H2O + Phenylpyruvate  (cytosol)
   Genes: cmoA [b1870]

79. 3-Dimethylubiquinonol 3-methyltransferase, EC 2.1.1.64
   2-Octaprenyl-3-methyl-5-hydroxy-6-methoxy-1,4-benzoquinol + S-Adenosyl-L-methionine + 10.6299 prot_P17993 => S-Adenosyl-L-homocysteine + H+ + Ubiquinol-8  (cytosol)
   Genes: ubiG [b2232]

80. Malonyl-CoA methyltransferase
   S-Adenosyl-L-methionine + Malonyl CoA + 0.0454014 prot_P12999 => S-Adenosyl-L-homocysteine + Malonyl-CoA methyl ester  (cytosol)
   Genes: bioC [b0777]

81. 3-Oxo-glutaryl-[ACP] methyl ester synthase
   H+ + Malonyl-[acyl-carrier protein] + Malonyl-CoA methyl ester + 1.45654 prot_P0A6R0 => CO2 + CoA + 3-Oxo-glutaryl-[acyl-carrier protein] methyl ester  (cytosol)
   Genes: fabH [b1091]

82. 3-Oxo-glutaryl-[ACP] methyl ester reductase
   H+ + NADPH + 3-Oxo-glutaryl-[acyl-carrier protein] methyl ester + 12.0339 prot_P0AEK2 => 3-Hydroxyglutaryl-[acyl-carrier protein] methyl ester + NADP+  (cytosol)
   Genes: fabG [b1093]

83. 3-Oxo-glutaryl-[ACP] methyl ester dehydratase, EC 4.2.1.59
   3-Hydroxyglutaryl-[acyl-carrier protein] methyl ester + 0.00244896 prot_P0A6Q6 => Enoylglutaryl-[acyl-carrier protein] methyl ester + H2O  (cytosol)
   Genes: fabZ [b0180]

84. Enoylglutaryl-[ACP] methyl ester reductase, EC 1.3.1.10
   Enoylglutaryl-[acyl-carrier protein] methyl ester + H+ + NADPH + 0.65042 prot_P0AEK4 => Glutaryl-[acyl-carrier protein] methyl ester + NADP+  (cytosol)
   Genes: fabI [b1288]

85. 3-Oxo-pimeloyl-[ACP] methyl ester synthase
   Glutaryl-[acyl-carrier protein] methyl ester + H+ + Malonyl-[acyl-carrier protein] + 147.962 prot_P0A953 => Acyl carrier protein + CO2 + 3-Oxo-pimeloyl-[acyl-carrier protein] methyl ester  (cytosol)
   Genes: fabB [b2323]

86. 3-Oxo-pimeloyl-[ACP] methyl ester reductase
   H+ + NADPH + 3-Oxo-pimeloyl-[acyl-carrier protein] methyl ester + 12.0339 prot_P0AEK2 => 3-Hydroxypimeloyl-[acyl-carrier protein] methyl ester + NADP+  (cytosol)
   Genes: fabG [b1093]

87. 3-Oxo-pimeloyl-[ACP] methyl ester dehydratase, EC 4.2.1.59
   3-Hydroxypimeloyl-[acyl-carrier protein] methyl ester + 0.00244896 prot_P0A6Q6 => Enoylpimeloyl-[acyl-carrier protein] methyl ester + H2O  (cytosol)
   Genes: fabZ [b0180]

88. Enoylpimeloyl-[ACP] methyl ester reductase, EC 1.3.1.10
   Enoylpimeloyl-[acyl-carrier protein] methyl ester + H+ + NADPH + 0.65042 prot_P0AEK4 => NADP+ + Pimeloyl-[acyl-carrier protein] methyl ester  (cytosol)
   Genes: fabI [b1288]

89. Pimeloyl-[ACP] methyl ester esterase, EC 3.1.1.85
   H2O + Pimeloyl-[acyl-carrier protein] methyl ester + 0.428003 prot_P13001 => Methanol + Pimeloyl-[acyl-carrier protein]  (cytosol)
   Genes: bioH [b3412]

90. 2-octaprenyl-6-hydroxyphenol methylase, EC 2.1.1.222
   2-Octaprenyl-6-hydroxyphenol + S-Adenosyl-L-methionine + 10.635 prot_P17993 => 2-Octaprenyl-6-methoxyphenol + S-Adenosyl-L-homocysteine + H+  (cytosol)
   Genes: ubiG [b2232]

91. 2-octaprenyl-6-methoxyphenol hydroxylase (NADPH)
   2-Octaprenyl-6-methoxyphenol + H+ + NADPH + O2 + 4.52018 prot_P25534 => 2-Octaprenyl-6-methoxy-1,4-benzoquinol + H2O + NADP+  (cytosol)
   Genes: ubiH [b2907]

92. 2-Octaprenyl-6-methoxy-benzoquinol methylase, EC 2.1.1.201
   2-Octaprenyl-6-methoxy-1,4-benzoquinol + S-Adenosyl-L-methionine + 23.0347 prot_P0A887 => 2-Octaprenyl-3-methyl-6-methoxy- 1,4-benzoquinol + S-Adenosyl-L-homocysteine + H+  (cytosol)
   Genes: ubiE [b3833]

93. 2-Octaprenyl-3-methyl-6-methoxy-1,4-benzoquinol hydroxylase (anaerobic)
   2-Octaprenyl-3-methyl-6-methoxy- 1,4-benzoquinol + 2 ATP + 3 H2O + NAD+ => 2-Octaprenyl-3-methyl-5-hydroxy-6-methoxy-1,4-benzoquinol + 2 ADP + 3 H+ + NADH + 2 Phosphate  (cytosol)

94. 2-Octaprenyl-3-methyl-6-methoxy-1,4-benzoquinol hydroxylase (NADPHl)
   2-Octaprenyl-3-methyl-6-methoxy- 1,4-benzoquinol + H+ + NADPH + O2 + 0.693385 prot_P75728 => 2-Octaprenyl-3-methyl-5-hydroxy-6-methoxy-1,4-benzoquinol + H2O + NADP+  (cytosol)
   Genes: ubiF [b0662]

95. Tyrosine lyase, EC 4.1.99.19
   S-Adenosyl-L-methionine + NADPH + L-Tyrosine + 2.04245 prot_P30139 => P-Cresol + 5'-Deoxyadenosine + Dehydroglycine + H+ + L-Methionine + NADP+  (cytosol)
   Genes: thiG [b3991]

96. Dethiobiotin synthase, EC 6.3.3.3
   ATP + CO2 + 7,8-Diaminononanoate + 0.136848 prot_P13000 => ADP + Dethiobiotin + 3 H+ + Phosphate  (cytosol)
   Genes: bioD [b0778]

97. MoaD sulfuration (nadh, assumed)
   IscS with bound sulfur + MoaD Protein with bound + NADH + 202.731 prot_P30748 + 1043.75 prot_P0A6B7 => AMP + IscS sulfur acceptor protein + MoaD Protein with thiocarboxylate + NAD+  (cytosol)
   Genes: moaD [b0784] and iscS [b2530]